# De Novo Triacylglycerol Biosynthesis TG(20:2(11Z,14Z)/16:1(9Z)/22:5(4Z,7Z,10Z,13Z,16Z)) (PW142716)

Organism: Mus musculus
Category: Metabolic
Propagated by homology from PW035467

## Summary
A triglyceride (TG, triacylglycerol, TAG, or triacylglyceride) is an ester derived from glycerol and three fatty acids. Triglycerides are the main constituents of body fat in humans and other animals, as well as vegetable fat. They are also present in the blood to enable the bidirectional transference of adipose fat and blood glucose from the liver, and are a major component of human skin oils. (Wikipedia) De novo biosynthesis of triglycerides is also known as the phosphatidic acid pathway, and it is mainly associated with the liver and adipose tissue. All membrane-localized enzymes are coloured dark green in the image. First, dihydroxyacetone phosphate (or glycerone phosphate) from glycolysis is used by the cytosolic enzyme glycerol-3-phosphate dehydrogenase [NAD(+)] to synthesize sn-glycerol 3-phosphate. Second, the mitochondrial outer membrane enzyme glycerol-3-phosphate acyltransferase esterifies an acyl-group to the sn-1 position of sn-glycerol 3-phosphate to form 1-acyl-sn-glycerol 3-phosphate (lysophosphatidic acid or LPA). The next three steps are localized to the endoplasmic reticulum membrane. The enzyme 1-acyl-sn-glycerol-3-phosphate acyltransferase converts LPA into phosphatidic acid (1,2-diacyl-sn-glycerol 3-phosphate) by esterifying an acyl-group to the sn-2 position of the glycerol backbone. Next, magnesium-dependent phosphatidate phosphatase catalyzes the conversion of phosphatidic acid into diacylglycerol. Last, the enzyme diacylglycerol O-acyltransferase synthesizes triacylglycerol from diacylglycerol and a fatty acyl-CoA.

## Proteins
Glycerol-3-phosphate dehydrogenase [NAD(+)], cytoplasmic (Gpd1, P13707); Glycerol-3-phosphate dehydrogenase [NAD(+)], cytoplasmic (Gpd1, Q5DTS5); Glycerol-3-phosphate acyltransferase; 1-acyl-sn-glycerol-3-phosphate acyltransferase

## Genes in the diagram
Gpam, Agpat1, Lpin1, Dgat1

## Metabolites
Coenzyme A; DG(20:2(11Z,14Z)/16:1(9Z)/0:0); Dihydroxyacetone phosphate; Eicosadienoyl-CoA; Glycerol 3-phosphate; Hydrogen Ion; LysoPA(20:2(11Z,14Z)/0:0); NAD; NADH; Osbondoyl-CoA; PA(20:2(11Z,14Z)/16:1(9Z)); Palmitoleyl-CoA; Phosphate; TG(20:2(11Z,14Z)/16:1(9Z)/22:5(4Z,7Z,10Z,13Z,16Z)); Water

## Reactions among these elements
1. Dihydroxyacetone phosphate + NADH => Glycerol 3-phosphate + NAD; catalysed by Glycerol-3-phosphate dehydrogenase [NAD(+)], cytoplasmic (Gpd1)
2. Eicosadienoyl-CoA + Glycerol 3-phosphate => Coenzyme A + LysoPA(20:2(11Z,14Z)/0:0); catalysed by Glycerol-3-phosphate acyltransferase (Gpam)
3. LysoPA(20:2(11Z,14Z)/0:0) + Palmitoleyl-CoA => Coenzyme A + PA(20:2(11Z,14Z)/16:1(9Z)); catalysed by 1-Acyl-sn-glycerol-3-phosphate acyltransferase
4. PA(20:2(11Z,14Z)/16:1(9Z)) + Water => DG(20:2(11Z,14Z)/16:1(9Z)/0:0) + Phosphate; catalysed by Phosphatidate phosphatase
5. DG(20:2(11Z,14Z)/16:1(9Z)/0:0) + Osbondoyl-CoA => TG(20:2(11Z,14Z)/16:1(9Z)/22:5(4Z,7Z,10Z,13Z,16Z)) + Coenzyme A; catalysed by Diacylglycerol O-acyltransferase